blankName (saracardoso/Metabolic_Models): Estrogen metabolism
Organism: Homo sapiens
62 reactions and 71 genes.

reaction | equation | compartment | EC | gene rule | PMID
MAR02029 | 2 H+ + O2 + testosterone -> 19-hydroxytestosterone + H2O | cytosol | 1.14.14.1 | CYP3A43 or CYP2D6 or CYP3A5 or CYP2C18 or CYP2E1 or CYP2J2 or CYP19A1 or CYP1B1 or CYP2C9 or CYP2C8 or CYP1A1 or CYP1A2 or CYP4B1 or CYP2U1 or CYP3A4 or CYP3A7 or CYP2C19 or CYP2S1 or CYP4F11 or CYP4Z1 or CYP4F12 or CYP4X1 or CYP4F8 or CYP2B6 or CYP2F1 or CYP2A13 or CYP2A7 or CYP2A6 or CYP3A7-CYP3A51P | -
MAR02030 | 19-hydroxytestosterone + 2 H+ + O2 -> 19-oxo-testosterone + 2 H2O | cytosol | 1.14.14.1 | CYP3A43 or CYP2D6 or CYP3A5 or CYP2C18 or CYP2E1 or CYP2J2 or CYP19A1 or CYP1B1 or CYP2C9 or CYP2C8 or CYP1A1 or CYP1A2 or CYP4B1 or CYP2U1 or CYP3A4 or CYP3A7 or CYP2C19 or CYP2S1 or CYP4F11 or CYP4Z1 or CYP4F12 or CYP4X1 or CYP4F8 or CYP2B6 or CYP2F1 or CYP2A13 or CYP2A7 or CYP2A6 or CYP3A7-CYP3A51P | - Closed in the default model.
MAR02031 | 19-oxo-testosterone + NADPH + O2 -> estradiol-17beta + formate + H2O + NADP+ | cytosol | 1.14.14.1 | CYP3A43 or CYP2D6 or CYP3A5 or CYP2C18 or CYP2E1 or CYP2J2 or CYP19A1 or CYP1B1 or CYP2C9 or CYP2C8 or CYP1A1 or CYP1A2 or CYP4B1 or CYP2U1 or CYP3A4 or CYP3A7 or CYP2C19 or CYP2S1 or CYP4F11 or CYP4Z1 or CYP4F12 or CYP4X1 or CYP4F8 or CYP2B6 or CYP2F1 or CYP2A13 or CYP2A7 or CYP2A6 or CYP3A7-CYP3A51P | - Closed in the default model.
MAR02042 | estradiol-17beta + H+ + NADPH + O2 -> 2-hydroxyestradiol-17beta + H2O + NADP+ | cytosol | 1.14.14.1 | CYP3A43 or CYP2D6 or CYP3A5 or CYP2C18 or CYP2E1 or CYP2J2 or CYP19A1 or CYP1B1 or CYP2C9 or CYP2C8 or CYP1A1 or CYP1A2 or CYP4B1 or CYP2U1 or CYP3A4 or CYP3A7 or CYP2C19 or CYP2S1 or CYP4F11 or CYP4Z1 or CYP4F12 or CYP4X1 or CYP4F8 or CYP2B6 or CYP2F1 or CYP2A13 or CYP2A7 or CYP2A6 | 9380738
MAR02044 | 2-hydroxy-3-methoxy-17beta-estradiol + H+ + SAH <-> 2-hydroxyestradiol-17beta + SAM | cytosol | 2.1.1.6 | COMT or LRRC51 or TOMT | 9380738, 11559542, 9380738, 11559542, 11559542, 9380738, 9380738, 11559542
MAR02045 | 2-hydroxyestradiol-17beta + SAM <-> 2-methoxyestradiol-17beta + H+ + SAH | cytosol | 2.1.1.6 | COMT or LRRC51 or TOMT | 11559542
MAR02099 | 17beta-estradiol-2,3-semiquinone + 2 H2O <-> 2-hydroxyestradiol-17beta + H+ + H2O2 | cytosol | 1.11.1.7, 1.11.1.8, 1.11.2.2 | MPO or TPO or PRDX6 or EPX or LPO | -
MAR02046 | estradiol-17beta + H+ + NADPH + O2 -> 4-hydroxy-17beta-estradiol + H2O + NADP+ | cytosol | 1.14.13.67 | CYP3A4 | 1449532, 9380738, 9380738, 1449532, 1449532, 9380738, 9380738, 1449532 Closed in the default model.
MAR02048 | 4-hydroxy-17beta-estradiol + SAM <-> 4-methoxy-17beta-estradiol + H+ + SAH | cytosol | 2.1.1.6 | COMT or LRRC51 or TOMT | 9380738, 11559542, 11559542, 11559542, 11559542, 9380738, 9380738, 9380738
MAR02088 | 17beta-estradiol-3,4-semiquinone + 2 H2O <-> 4-hydroxy-17beta-estradiol + H2O2 | cytosol | 1.11.1.7, 1.11.1.8, 1.11.2.2 | MPO or TPO or PRDX6 or EPX or LPO | -
MAR02032 | 4-androstene-3,17-dione + 2 H+ + O2 -> 19-hydroxyandrostenedione + H2O | cytosol | 1.14.14.1 | CYP3A43 or CYP2D6 or CYP3A5 or CYP2C18 or CYP2E1 or CYP2J2 or CYP19A1 or CYP1B1 or CYP2C9 or CYP2C8 or CYP1A1 or CYP1A2 or CYP4B1 or CYP2U1 or CYP3A4 or CYP3A7 or CYP2C19 or CYP2S1 or CYP4F11 or CYP4Z1 or CYP4F12 or CYP4X1 or CYP4F8 or CYP2B6 or CYP2F1 or CYP2A13 or CYP2A7 or CYP2A6 or CYP3A7-CYP3A51P | - Closed in the default model.
MAR02033 | 19-hydroxyandrostenedione + 2 H+ + O2 -> 19-oxoandrostenedione + 2 H2O | cytosol | 1.14.14.1 | CYP3A43 or CYP2D6 or CYP3A5 or CYP2C18 or CYP2E1 or CYP2J2 or CYP19A1 or CYP1B1 or CYP2C9 or CYP2C8 or CYP1A1 or CYP1A2 or CYP4B1 or CYP2U1 or CYP3A4 or CYP3A7 or CYP2C19 or CYP2S1 or CYP4F11 or CYP4Z1 or CYP4F12 or CYP4X1 or CYP4F8 or CYP2B6 or CYP2F1 or CYP2A13 or CYP2A7 or CYP2A6 or CYP3A7-CYP3A51P | - Closed in the default model.
MAR02034 | 19-oxoandrostenedione + NADPH + O2 -> estrone + formate + H2O + NADP+ | cytosol | 1.14.14.1 | CYP3A43 or CYP2D6 or CYP3A5 or CYP2C18 or CYP2E1 or CYP2J2 or CYP19A1 or CYP1B1 or CYP2C9 or CYP2C8 or CYP1A1 or CYP1A2 or CYP4B1 or CYP2U1 or CYP3A4 or CYP3A7 or CYP2C19 or CYP2S1 or CYP4F11 or CYP4Z1 or CYP4F12 or CYP4X1 or CYP4F8 or CYP2B6 or CYP2F1 or CYP2A13 or CYP2A7 or CYP2A6 or CYP3A7-CYP3A51P | - Closed in the default model.
MAR02036 | estrone + H+ + NADPH -> estradiol-17beta + NADP+ | cytosol | 1.1.1.62 | HSD17B6 or HSD17B2 or HSD17B1 or HSD17B7 or HSD17B12 or HSD17B11 or HSD17B8 | 19027824 Closed in the default model.
MAR02037 | estrone + PAPS -> estrone 3-sulfate + H+ + PAP | cytosol | 2.8.2.4 | SULT1E1 or SULT1A1 or SULT1A3 | - Closed in the default model.
MAR02038 | estrone 3-sulfate + H2O -> estrone + H+ + sulfate | cytosol | 3.1.6.1, 3.1.6.2 | ARSD or STS or ARSL | -
MAR02049 | estrone + H+ + NADPH + O2 -> 4-hydroxyestrone + H2O + NADP+ | cytosol | 1.14.13.67 | CYP3A4 | 9380738, 1449532, 9380738, 9380738, 9380738, 1449532, 1449532, 1449532
MAR02052 | 4-hydroxyestrone + SAM <-> 4-methoxyestrone + H+ + SAH | cytosol | 2.1.1.6 | COMT or LRRC51 or TOMT | 9380738, 11559542, 11559542, 11559542, 9380738, 11559542, 9380738, 9380738
MAR02076 | 4-hydroxyestrone + H+ + H2O2 <-> estrone-3,4-semiquinone + 2 H2O | cytosol | 1.11.1.7, 1.11.1.8, 1.11.2.2 | MPO or TPO or PRDX6 or EPX or LPO | -
MAR02079 | estrone-3,4-semiquinone + O2 -> estrone-3,4-quinone + H+ + O2- | cytosol | - | - | 9380738, 9380738, 9380738
MAR02083 | 4-hydroxyestrone-2-S-glutathione <-> estrone-3,4-quinone + GSH | cytosol | 2.5.1.18 | MGST1 or GSTO2 or GSTP1 or MGST2 or GSTT2 or GSTZ1 or GSTT2B or GSTM1 or GSTM5 or GSTM3 or MGST3 or GSTO1 or HPGDS or GSTM4 or GSTA4 or GSTA3 or GSTA5 or GSTK1 or GSTM2 or GSTA1 or GSTA2 | 9380738, 12119004, 12119004, 12119004, 9380738, 12119004, 9380738, 9380738
MAR02068 | 2-hydroxyestrone-1-S-glutathione <-> estrone-2,3-quinone + GSH | cytosol | 2.5.1.18 | MGST1 or GSTO2 or GSTP1 or MGST2 or GSTT2 or GSTZ1 or GSTT2B or GSTM1 or GSTM5 or GSTM3 or MGST3 or GSTO1 or HPGDS or GSTM4 or GSTA4 or GSTA3 or GSTA5 or GSTK1 or GSTM2 or GSTA1 or GSTA2 | 9380738, 12119004, 12119004, 12119004, 12119004, 9380738, 9380738, 9380738
MAR02072 | 2-hydroxyestrone-4-S-glutathione <-> estrone-2,3-quinone + GSH | cytosol | 2.5.1.18 | MGST1 or GSTO2 or GSTP1 or MGST2 or GSTT2 or GSTZ1 or GSTT2B or GSTM1 or GSTM5 or GSTM3 or MGST3 or GSTO1 or HPGDS or GSTM4 or GSTA4 or GSTA3 or GSTA5 or GSTK1 or GSTM2 or GSTA1 or GSTA2 | 9380738
MAR02095 | 17beta-estradiol-3,4-quinone + GSH <-> 4-hydroxy-17beta-estradiol-2-S-glutathione | cytosol | 2.5.1.18 | MGST1 or GSTO2 or GSTP1 or MGST2 or GSTT2 or GSTZ1 or GSTT2B or GSTM1 or GSTM5 or GSTM3 or MGST3 or GSTO1 or HPGDS or GSTM4 or GSTA4 or GSTA3 or GSTA5 or GSTK1 or GSTM2 or GSTA1 or GSTA2 | 12119004, 9380738, 9380738, 12119004, 9380738, 12119004, 9380738, 12119004
MAR02106 | 17beta-estradiol-2,3-quinone + GSH <-> 2-hydroxy-17beta-estradiol-4-S-glutathione | cytosol | 2.5.1.18 | MGST1 or GSTO2 or GSTP1 or MGST2 or GSTT2 or GSTZ1 or GSTT2B or GSTM1 or GSTM5 or GSTM3 or MGST3 or GSTO1 or HPGDS or GSTM4 or GSTA4 or GSTA3 or GSTA5 or GSTK1 or GSTM2 or GSTA1 or GSTA2 | 9705753
MAR02110 | 17beta-estradiol-2,3-quinone + GSH <-> 2-hydroxy-17beta-estradiol-1-S-glutathione | cytosol | 2.5.1.18 | MGST1 or GSTO2 or GSTP1 or MGST2 or GSTT2 or GSTZ1 or GSTT2B or GSTM1 or GSTM5 or GSTM3 or MGST3 or GSTO1 or HPGDS or GSTM4 or GSTA4 or GSTA3 or GSTA5 or GSTK1 or GSTM2 or GSTA1 or GSTA2 | 9380738
MAR02053 | estrone + H+ + NADPH + O2 -> 16alpha-hydroxyestrone + H2O + NADP+ | cytosol | 1.14.14.1 | CYP3A43 or CYP2D6 or CYP3A5 or CYP2C18 or CYP2E1 or CYP2J2 or CYP19A1 or CYP1B1 or CYP2C9 or CYP2C8 or CYP1A1 or CYP1A2 or CYP4B1 or CYP2U1 or CYP3A4 or CYP3A7 or CYP2C19 or CYP2S1 or CYP4F11 or CYP4Z1 or CYP4F12 or CYP4X1 or CYP4F8 or CYP2B6 or CYP2F1 or CYP2A13 or CYP2A7 or CYP2A6 | 12038704, 10337002 Closed in the default model.
MAR02055 | estrone + H+ + NADPH + O2 -> 2-hydroxyestrone + H2O + NADP+ | cytosol | 1.14.13.67 | CYP3A4 | 9380738, 1449532, 9380738, 1449532, 9380738, 1449532, 9380738, 1449532
MAR02058 | 2-hydroxyestrone + SAM <-> 2-methoxyestrone + H+ + SAH | cytosol | 2.1.1.6 | COMT or LRRC51 or TOMT | 11559542, 9380738, 11559542, 9380738, 9380738, 11559542, 11559542, 9380738
MAR02060 | 2-hydroxy-3-methoxyestrone + H+ + SAH <-> 2-hydroxyestrone + SAM | cytosol | 2.1.1.6 | COMT or LRRC51 or TOMT | 9380738, 9380738, 11559542, 11559542, 9380738, 9380738, 11559542, 11559542
MAR02061 | 2-hydroxyestrone + H+ + H2O2 <-> estrone-2,3-semiquinone + 2 H2O | cytosol | 1.11.1.7, 1.11.1.8, 1.11.2.2 | MPO or TPO or PRDX6 or EPX or LPO | -
MAR02064 | estrone-2,3-semiquinone + O2 -> estrone-2,3-quinone + H+ + O2- | cytosol | - | - | 9380738, 9380738, 9380738
MAR02043 | estradiol-17beta + H+ + NADPH + O2 -> 2-hydroxyestradiol-17beta + H2O + NADP+ | endoplasmic reticulum | 1.14.14.1 | CYP3A43 or CYP2D6 or CYP3A5 or CYP2C18 or CYP2E1 or CYP2J2 or CYP19A1 or CYP1B1 or CYP2C9 or CYP2C8 or CYP1A1 or CYP1A2 or CYP4B1 or CYP2U1 or CYP3A4 or CYP3A7 or CYP2C19 or CYP2S1 or CYP4F11 or CYP4Z1 or CYP4F12 or CYP4X1 or CYP4F8 or CYP2B6 or CYP2F1 or CYP2A13 or CYP2A7 or CYP2A6 | 9380738
MAR02047 | estradiol-17beta + H+ + NADPH + O2 -> 4-hydroxy-17beta-estradiol + H2O + NADP+ | endoplasmic reticulum | 1.14.13.67 | CYP3A4 | 1449532, 9380738, 9380738, 1449532, 1449532, 9380738, 9380738, 1449532 Closed in the default model.
MAR02051 | estrone + H+ + NADPH + O2 -> 4-hydroxyestrone + H2O + NADP+ | endoplasmic reticulum | 1.14.13.67 | CYP3A4 | 9380738, 1449532, 9380738, 9380738, 9380738, 1449532, 1449532, 1449532
MAR02078 | 4-hydroxyestrone + H+ + H2O2 <-> estrone-3,4-semiquinone + 2 H2O | endoplasmic reticulum | 1.11.1.7, 1.11.1.8, 1.11.2.2 | MPO or TPO or PRDX6 or EPX or LPO | -
MAR02054 | estrone + H+ + NADPH + O2 -> 16alpha-hydroxyestrone + H2O + NADP+ | endoplasmic reticulum | 1.14.14.1 | CYP3A43 or CYP2D6 or CYP3A5 or CYP2C18 or CYP2E1 or CYP2J2 or CYP19A1 or CYP1B1 or CYP2C9 or CYP2C8 or CYP1A1 or CYP1A2 or CYP4B1 or CYP2U1 or CYP3A4 or CYP3A7 or CYP2C19 or CYP2S1 or CYP4F11 or CYP4Z1 or CYP4F12 or CYP4X1 or CYP4F8 or CYP2B6 or CYP2F1 or CYP2A13 or CYP2A7 or CYP2A6 | 12038704, 10337002
MAR02057 | estrone + H+ + NADPH + O2 -> 2-hydroxyestrone + H2O + NADP+ | endoplasmic reticulum | 1.14.13.67 | CYP3A4 | 9380738, 1449532, 9380738, 1449532, 9380738, 1449532, 9380738, 1449532
MAR02059 | 2-hydroxyestrone + SAM <-> 2-methoxyestrone + H+ + SAH | endoplasmic reticulum | 2.1.1.6 | COMT or LRRC51 or TOMT | 11559542, 9380738, 11559542, 9380738, 9380738, 11559542, 11559542, 9380738
MAR02063 | 2-hydroxyestrone + H+ + H2O2 <-> estrone-2,3-semiquinone + 2 H2O | endoplasmic reticulum | 1.11.1.7, 1.11.1.8, 1.11.2.2 | MPO or TPO or PRDX6 or EPX or LPO | -
MAR02069 | 2-hydroxyestrone-1-S-glutathione <-> estrone-2,3-quinone + GSH | mitochondria | 2.5.1.18 | MGST1 or GSTO2 or GSTP1 or MGST2 or GSTT2 or GSTZ1 or GSTT2B or GSTM1 or GSTM5 or GSTM3 or MGST3 or GSTO1 or HPGDS or GSTM4 or GSTA4 or GSTA3 or GSTA5 or GSTK1 or GSTM2 or GSTA1 or GSTA2 | 9380738, 12119004, 12119004, 12119004, 12119004, 9380738, 9380738, 9380738
MAR02073 | 2-hydroxyestrone-4-S-glutathione <-> estrone-2,3-quinone + GSH | mitochondria | 2.5.1.18 | MGST1 or GSTO2 or GSTP1 or MGST2 or GSTT2 or GSTZ1 or GSTT2B or GSTM1 or GSTM5 or GSTM3 or MGST3 or GSTO1 or HPGDS or GSTM4 or GSTA4 or GSTA3 or GSTA5 or GSTK1 or GSTM2 or GSTA1 or GSTA2 | 9380738
MAR02084 | 4-hydroxyestrone-2-S-glutathione <-> estrone-3,4-quinone + GSH | mitochondria | 2.5.1.18 | MGST1 or GSTO2 or GSTP1 or MGST2 or GSTT2 or GSTZ1 or GSTT2B or GSTM1 or GSTM5 or GSTM3 or MGST3 or GSTO1 or HPGDS or GSTM4 or GSTA4 or GSTA3 or GSTA5 or GSTK1 or GSTM2 or GSTA1 or GSTA2 | 9380738, 12119004, 12119004, 12119004, 9380738, 12119004, 9380738, 9380738
MAR02096 | 17beta-estradiol-3,4-quinone + GSH <-> 4-hydroxy-17beta-estradiol-2-S-glutathione | mitochondria | 2.5.1.18 | MGST1 or GSTO2 or GSTP1 or MGST2 or GSTT2 or GSTZ1 or GSTT2B or GSTM1 or GSTM5 or GSTM3 or MGST3 or GSTO1 or HPGDS or GSTM4 or GSTA4 or GSTA3 or GSTA5 or GSTK1 or GSTM2 or GSTA1 or GSTA2 | 12119004, 9380738, 9380738, 12119004, 9380738, 12119004, 9380738, 12119004
MAR02107 | 17beta-estradiol-2,3-quinone + GSH <-> 2-hydroxy-17beta-estradiol-4-S-glutathione | mitochondria | 2.5.1.18 | MGST1 or GSTO2 or GSTP1 or MGST2 or GSTT2 or GSTZ1 or GSTT2B or GSTM1 or GSTM5 or GSTM3 or MGST3 or GSTO1 or HPGDS or GSTM4 or GSTA4 or GSTA3 or GSTA5 or GSTK1 or GSTM2 or GSTA1 or GSTA2 | 9705753
MAR02111 | 17beta-estradiol-2,3-quinone + GSH <-> 2-hydroxy-17beta-estradiol-1-S-glutathione | mitochondria | 2.5.1.18 | MGST1 or GSTO2 or GSTP1 or MGST2 or GSTT2 or GSTZ1 or GSTT2B or GSTM1 or GSTM5 or GSTM3 or MGST3 or GSTO1 or HPGDS or GSTM4 or GSTA4 or GSTA3 or GSTA5 or GSTK1 or GSTM2 or GSTA1 or GSTA2 | 9380738
MAR02070 | 2-hydroxyestrone-1-S-glutathione <-> estrone-2,3-quinone + GSH | endoplasmic reticulum | 2.5.1.18 | MGST1 or GSTO2 or GSTP1 or MGST2 or GSTT2 or GSTZ1 or GSTT2B or GSTM1 or GSTM5 or GSTM3 or MGST3 or GSTO1 or HPGDS or GSTM4 or GSTA4 or GSTA3 or GSTA5 or GSTK1 or GSTM2 or GSTA1 or GSTA2 | 9380738, 12119004, 12119004, 12119004, 12119004, 9380738, 9380738, 9380738
MAR02074 | 2-hydroxyestrone-4-S-glutathione <-> estrone-2,3-quinone + GSH | endoplasmic reticulum | 2.5.1.18 | MGST1 or GSTO2 or GSTP1 or MGST2 or GSTT2 or GSTZ1 or GSTT2B or GSTM1 or GSTM5 or GSTM3 or MGST3 or GSTO1 or HPGDS or GSTM4 or GSTA4 or GSTA3 or GSTA5 or GSTK1 or GSTM2 or GSTA1 or GSTA2 | 9380738
MAR02085 | 4-hydroxyestrone-2-S-glutathione <-> estrone-3,4-quinone + GSH | endoplasmic reticulum | 2.5.1.18 | MGST1 or GSTO2 or GSTP1 or MGST2 or GSTT2 or GSTZ1 or GSTT2B or GSTM1 or GSTM5 or GSTM3 or MGST3 or GSTO1 or HPGDS or GSTM4 or GSTA4 or GSTA3 or GSTA5 or GSTK1 or GSTM2 or GSTA1 or GSTA2 | 9380738, 12119004, 12119004, 12119004, 9380738, 12119004, 9380738, 9380738
MAR02097 | 17beta-estradiol-3,4-quinone + GSH <-> 4-hydroxy-17beta-estradiol-2-S-glutathione | endoplasmic reticulum | 2.5.1.18 | MGST1 or GSTO2 or GSTP1 or MGST2 or GSTT2 or GSTZ1 or GSTT2B or GSTM1 or GSTM5 or GSTM3 or MGST3 or GSTO1 or HPGDS or GSTM4 or GSTA4 or GSTA3 or GSTA5 or GSTK1 or GSTM2 or GSTA1 or GSTA2 | 12119004, 9380738, 9380738, 12119004, 9380738, 12119004, 9380738, 12119004
MAR02108 | 17beta-estradiol-2,3-quinone + GSH <-> 2-hydroxy-17beta-estradiol-4-S-glutathione | endoplasmic reticulum | 2.5.1.18 | MGST1 or GSTO2 or GSTP1 or MGST2 or GSTT2 or GSTZ1 or GSTT2B or GSTM1 or GSTM5 or GSTM3 or MGST3 or GSTO1 or HPGDS or GSTM4 or GSTA4 or GSTA3 or GSTA5 or GSTK1 or GSTM2 or GSTA1 or GSTA2 | 9705753
MAR02112 | 17beta-estradiol-2,3-quinone + GSH <-> 2-hydroxy-17beta-estradiol-1-S-glutathione | endoplasmic reticulum | 2.5.1.18 | MGST1 or GSTO2 or GSTP1 or MGST2 or GSTT2 or GSTZ1 or GSTT2B or GSTM1 or GSTM5 or GSTM3 or MGST3 or GSTO1 or HPGDS or GSTM4 or GSTA4 or GSTA3 or GSTA5 or GSTK1 or GSTM2 or GSTA1 or GSTA2 | 9380738
MAR02071 | 2-hydroxyestrone-1-S-glutathione <-> estrone-2,3-quinone + GSH | peroxisome | 2.5.1.18 | MGST1 or GSTO2 or GSTP1 or MGST2 or GSTT2 or GSTZ1 or GSTT2B or GSTM1 or GSTM5 or GSTM3 or MGST3 or GSTO1 or HPGDS or GSTM4 or GSTA4 or GSTA3 or GSTA5 or GSTK1 or GSTM2 or GSTA1 or GSTA2 | 9380738, 12119004, 12119004, 12119004, 12119004, 9380738, 9380738, 9380738
MAR02075 | 2-hydroxyestrone-4-S-glutathione <-> estrone-2,3-quinone + GSH | peroxisome | 2.5.1.18 | MGST1 or GSTO2 or GSTP1 or MGST2 or GSTT2 or GSTZ1 or GSTT2B or GSTM1 or GSTM5 or GSTM3 or MGST3 or GSTO1 or HPGDS or GSTM4 or GSTA4 or GSTA3 or GSTA5 or GSTK1 or GSTM2 or GSTA1 or GSTA2 | 9380738
MAR02086 | 4-hydroxyestrone-2-S-glutathione <-> estrone-3,4-quinone + GSH | peroxisome | 2.5.1.18 | MGST1 or GSTO2 or GSTP1 or MGST2 or GSTT2 or GSTZ1 or GSTT2B or GSTM1 or GSTM5 or GSTM3 or MGST3 or GSTO1 or HPGDS or GSTM4 or GSTA4 or GSTA3 or GSTA5 or GSTK1 or GSTM2 or GSTA1 or GSTA2 | 9380738, 12119004, 12119004, 12119004, 9380738, 12119004, 9380738, 9380738
MAR02098 | 17beta-estradiol-3,4-quinone + GSH <-> 4-hydroxy-17beta-estradiol-2-S-glutathione | peroxisome | 2.5.1.18 | MGST1 or GSTO2 or GSTP1 or MGST2 or GSTT2 or GSTZ1 or GSTT2B or GSTM1 or GSTM5 or GSTM3 or MGST3 or GSTO1 or HPGDS or GSTM4 or GSTA4 or GSTA3 or GSTA5 or GSTK1 or GSTM2 or GSTA1 or GSTA2 | 12119004, 9380738, 9380738, 12119004, 9380738, 12119004, 9380738, 12119004
MAR02109 | 17beta-estradiol-2,3-quinone + GSH <-> 2-hydroxy-17beta-estradiol-4-S-glutathione | peroxisome | 2.5.1.18 | MGST1 or GSTO2 or GSTP1 or MGST2 or GSTT2 or GSTZ1 or GSTT2B or GSTM1 or GSTM5 or GSTM3 or MGST3 or GSTO1 or HPGDS or GSTM4 or GSTA4 or GSTA3 or GSTA5 or GSTK1 or GSTM2 or GSTA1 or GSTA2 | 9705753
MAR02113 | 17beta-estradiol-2,3-quinone + GSH <-> 2-hydroxy-17beta-estradiol-1-S-glutathione | peroxisome | 2.5.1.18 | MGST1 or GSTO2 or GSTP1 or MGST2 or GSTT2 or GSTZ1 or GSTT2B or GSTM1 or GSTM5 or GSTM3 or MGST3 or GSTO1 or HPGDS or GSTM4 or GSTA4 or GSTA3 or GSTA5 or GSTK1 or GSTM2 or GSTA1 or GSTA2 | 9380738
MAR02089 | 17beta-estradiol-3,4-semiquinone + 2 H2O <-> 4-hydroxy-17beta-estradiol + H2O2 | lysosome | 1.11.1.7, 1.11.1.8, 1.11.2.2 | MPO or TPO or PRDX6 or EPX or LPO | -
MAR02091 | 17beta-estradiol-3,4-semiquinone + O2 -> 17beta-estradiol-3,4-quinone + O2- | cytosol | - | - | 9380738, 9380738, 9380738
MAR02100 | 17beta-estradiol-2,3-semiquinone + 2 H2O <-> 2-hydroxyestradiol-17beta + H+ + H2O2 | lysosome | 1.11.1.7, 1.11.1.8, 1.11.2.2 | MPO or TPO or PRDX6 or EPX or LPO | -
MAR02102 | 17beta-estradiol-2,3-semiquinone + O2 -> 17beta-estradiol-2,3-quinone + H+ + O2- | cytosol | - | - | 9380738, 9380738, 9380738